Cardiolipin Biosynthesis CL(i-12:0/i-12:0/16:0/a-17:0) (SMP0553882)

Organism: Bos taurus
Category: Metabolite Pathway / Metabolic
Propagated by homology from SMP0375898

Summary
Cardiolipin (CL) is an important component of the inner mitochondrial membrane where it constitutes about 20% of the total lipid composition. It is essential for the optimal function of numerous enzymes that are involved in mitochondrial energy metabolism (Wikipedia). Cardiolipin biosynthesis occurs mainly in the mitochondria, but there also exists an alternative synthesis route for CDP-diacylglycerol that takes place in the endoplasmic reticulum. This second route may supplement this pathway. All membrane-localized enzymes are coloured dark green in the image. First, dihydroxyacetone phosphate (or glycerone phosphate) from glycolysis is used by the cytosolic enzyme glycerol-3-phosphate dehydrogenase [NAD(+)] to synthesize sn-glycerol 3-phosphate. Second, the mitochondrial outer membrane enzyme glycerol-3-phosphate acyltransferase esterifies an acyl-group to the sn-1 position of sn-glycerol 3-phosphate to form 1-acyl-sn-glycerol 3-phosphate (lysophosphatidic acid or LPA). Third, the enzyme 1-acyl-sn-glycerol-3-phosphate acyltransferase converts LPA into phosphatidic acid (PA or 1,2-diacyl-sn-glycerol 3-phosphate) by esterifying an acyl-group to the sn-2 position of the glycerol backbone. PA is then transferred to the inner mitochondrial membrane to continue cardiolipin synthesis. Fourth, magnesium-dependent phosphatidate cytidylyltransferase catalyzes the conversion of PA into CDP-diacylglycerol. Fifth, CDP-diacylglycerol--glycerol-3-phosphate 3-phosphatidyltransferase synthesizes phosphatidylglycerophosphate (PGP). Sixth, phosphatidylglycerophosphatase and protein-tyrosine phosphatase dephosphorylates PGP to form phosphatidylglycerol (PG). Last, cardiolipin synthase catalyzes the synthesis of cardiolipin by transferring a phosphatidyl group from a second CDP-diacylglycerol to PG. It requires a divalent metal cation cofactor.

Reactions among these elements
1. Dihydroxyacetone phosphate + NADH => Glycerol 3-phosphate + NAD; enzyme: Glycerol-3-phosphate dehydrogenase [NAD(+)], cytoplasmic (GPD1)
2. Isododecanoyl-CoA + Glycerol 3-phosphate => Coenzyme A + LysoPA(i-12:0/0:0); enzyme: Glycerol-3-phosphate acyltransferase
3. LysoPA(i-12:0/0:0) + Isododecanoyl-CoA => PA(i-12:0/i-12:0) + Coenzyme A; enzyme: 1-Acyl-sn-glycerol-3-phosphate acyltransferase epsilon
4. Cytidine triphosphate + PA(i-12:0/i-12:0) => Pyrophosphate + CDP-DG(i-12:0/i-12:0); enzyme: Phosphatidate cytidylyltransferase 2
5. CDP-DG(i-12:0/i-12:0) + Glycerol 3-phosphate => PGP(i-12:0/i-12:0) + Cytidine monophosphate; enzyme: CDP-diacylglycerol--glycerol-3-phosphate 3-phosphatidyltransferase, mitochondrial

Proteins
Glycerol-3-phosphate dehydrogenase [NAD(+)], cytoplasmic (GPD1, Q5EA88); Glycerol-3-phosphate dehydrogenase [NAD(+)], cytoplasmic (GPD1, Q2HJE6); Phosphatidate cytidylyltransferase 2 (CDS2, A0JNC1); CDP-diacylglycerol--glycerol-3-phosphate 3-phosphatidyltransferase, mitochondrial (PGS1, Q2KJ28); Glycerol-3-phosphate acyltransferase; 1-Acyl-sn-glycerol-3-phosphate acyltransferase epsilon; Phosphatidylglycerophosphatase and protein-tyrosine phosphatase 1; Cardiolipin synthase

Genes in the diagram
GPAM, AGPAT4, PTPMT1, CRLS1

Metabolites
CDP-DG(i-12:0/i-12:0); Coenzyme A; Cytidine monophosphate; Cytidine triphosphate; Dihydroxyacetone phosphate; Glycerol 3-phosphate; Hydrogen Ion; Isododecanoyl-CoA; LysoPA(i-12:0/0:0); NAD; NADH; PA(i-12:0/i-12:0); PG(16:0/16:0); PGP(i-12:0/i-12:0); Phosphate; Pyrophosphate; Water

References
PMID 16305752, PMID 16276094, PMID 19393038